Path2Models BMID000000141492: Biosynthesis of type II polyketide products
Organism: Anaeromyxobacter sp. (strain K)
1 reaction and 1 gene.
The model assigns no subsystems; reactions are grouped by the KEGG pathway of their KEGG reaction, so a group may be only a fragment of its pathway. Arrows are two-way because the pipeline did not curate directions.

reaction | equation | compartment | EC | gene rule | PMID
FMNH2:NAD+ oxidoreductase | 2 H(+) + NADH(2-) + flavin mononucleotide ⇌ FMNH2 + NAD(+) | intracellular | 1.5.1.-, 1.5.1.29, 1.5.1.39, 1.5.1.41, 1.5.1.42 | MetaCyc_GHB0_3832_MONOMER | -